Pathway: Thiamine metabolism - Borreliella burgdorferi N40
KEGG pathway bbn00730
Organism: Borreliella burgdorferi N40 (Prokaryotes > Bacteria > Spirochaetota > Borreliella)
Projected from a reference pathway through KEGG orthologs, so not all of it need apply to this organism.
Class: Metabolism > Metabolism of cofactors and vitamins

[Reactions]
Thiamin monophosphate => Thiamine. Thiamin monophosphate + H2O <=> Thiamine + Orthophosphate (R02135, EC 3.1.3.100). Catalysed by ribosome biogenesis GTPase / thiamine phosphate phosphatase: rsgA (BbuN40_0099).
Thiamin diphosphate => Thiamin monophosphate. Thiamin diphosphate + H2O <=> Thiamin monophosphate + Orthophosphate (R00615, EC 3.6.1.-). Catalysed by ribosome biogenesis GTPase / thiamine phosphate phosphatase: rsgA.
Thiamin diphosphate => Thiamin triphosphate. Thiamin diphosphate + ADP <=> Thiamin triphosphate + AMP (R11319, EC 2.7.4.3). Catalysed by adenylate kinase: BbuN40_0417.
